Plant polysaccharide degradation in Enterococcus faecalis B939
Subsystem of AGORA2 Enterococcus faecalis B939, a genome-scale metabolic model of Enterococcus faecalis B939, version 2.01. It holds 3 reactions.

- 2 H2O + Kestose (2 fru, 1 glc inulin-type fructo-oligosaccharide) => 2 D-Fructose + D-glucose in the extracellular space. Beta-2-1 fructan degradation, extracellular (EC 3.2.1.65), no gene assigned.
- 4 H2O + Kestopentaose (4 fru, 1 glc inulin-type fructo-oligosaccharide) => 4 D-Fructose + D-glucose in the extracellular space. Beta-2-1 fructan degradation, extracellular (EC 3.2.1.65), no gene assigned.
- 3 H2O + Kestotetraose (3 fru, 1 glc inulin-type fructo-oligosaccharide) => 3 D-Fructose + D-glucose in the extracellular space. Beta-2-1 fructan degradation, extracellular (EC 3.2.1.65), no gene assigned.